KBase model GCF_000816845.1: Fatty Acid Degradation
Organism: Rhizobium gallicum bv. gallicum R602sp
5 reactions and 12 genes.
The model file names no subsystems; reactions are grouped by the subsystem or pathway that their identifiers have in BiGG, VMH, KEGG or MetaCyc, so a group may be only a fragment of its pathway.

reaction | equation | compartment | EC | gene rule | PMID
(S)-3-Hydroxybutanoyl-CoA:NAD+ oxidoreductase | NAD + (S)-3-Hydroxybutyryl-CoA ⇌ NADH + H+ + Acetoacetyl-CoA | cytosol | 1.1.1.211, 1.1.1.35 | RGR602_RS03000 and RGR602_RS32535 | -
Acetyl-CoA:acetyl-CoA C-acetyltransferase | 2 Acetyl-CoA ⇌ CoA + Acetoacetyl-CoA | cytosol | 2.3.1.9 | (RGR602_RS29535 and RGR602_RS02995) or (RGR602_RS22610 and RGR602_RS19565 and RGR602_RS29535 and RGR602_RS27625 and RGR602_RS02995 and RGR602_RS22605) | -
(S)-3-Hydroxybutanoyl-CoA 3-epimerase | (S)-3-Hydroxybutyryl-CoA ⇌ (R)-3-Hydroxybutanoyl-CoA | cytosol | 5.1.2.3 | RGR602_RS03000 | -
(S)-3-Hydroxybutanoyl-CoA hydro-lyase | (S)-3-Hydroxybutyryl-CoA ⇌ H2O + Crotonyl-CoA | cytosol | 4.2.1.-, 4.2.1.17, 4.2.1.55 | RGR602_RS04785 and RGR602_RS07130 and RGR602_RS20295 | -
Butanoyl-CoA:oxygen 2-oxidoreductase | Crotonyl-CoA + FADH2 → FAD + H+ + Butyryl-CoA | cytosol | 1.3.3.6, 1.3.8.1, 1.3.99.- | RGR602_RS29895 | -